A KEGG organism pathway
Organism: Streptomyces violaceusniger (Prokaryotes > Bacteria > Actinomycetota > Streptomyces) (part 7 of 10)
The steps and any description are KEGG's general ones. This genome's genes are matched to them by orthology.

## Further reactions
* Hexadecanoyl-[acp] <=> Hexadecenoyl-[acyl-carrier protein]. Hexadecanoyl-[acp] + 2 Reduced ferredoxin + Oxygen + 2 H+ <=> Hexadecenoyl-[acyl-carrier protein] + 2 Oxidized ferredoxin + 2 H2O (R08161, EC 1.14.19.2). Catalysed by acyl-[acyl-carrier protein] desaturase: Strvi_7936.
* Acetoacetyl-CoA <=> Acetoacetate. ATP + Acetoacetate + CoA <=> AMP + Diphosphate + Acetoacetyl-CoA (R01357, EC 6.2.1.16). Catalysed by acetoacetyl-CoA synthetase: Strvi_5698.
* Acetoacetyl-CoA <=> (S)-3-Hydroxybutanoyl-CoA. (S)-3-Hydroxybutanoyl-CoA + NADP+ <=> Acetoacetyl-CoA + NADPH + H+ (R01976, EC 1.1.1.157). Catalysed by 3-hydroxybutyryl-CoA dehydrogenase: Strvi_0295, Strvi_1690, Strvi_2505, Strvi_2932, Strvi_3791, Strvi_4412, Strvi_6280.
* (S)-3-Hydroxybutanoyl-CoA <=> (R)-3-Hydroxybutanoyl-CoA (R03276, EC 5.1.2.3). Catalysed by 3-hydroxyacyl-CoA dehydrogenase / enoyl-CoA hydratase / 3-hydroxybutyryl-CoA epimerase: Strvi_2826.
* Butanoyl-CoA <=> Crotonoyl-CoA. Butanoyl-CoA + NADP+ <=> Crotonoyl-CoA + NADPH + H+ (R09738, EC 1.3.1.86). Catalysed by crotonyl-CoA reductase: Strvi_2501, Strvi_3810.
* 3-Oxopropanoate <=> beta-Alanine. beta-Alanine + 2-Oxoglutarate <=> 3-Oxopropanoate + L-Glutamate (R00908, EC 2.6.1.19, 2.6.1.55). Catalysed by 4-aminobutyrate aminotransferase: Strvi_2477, Strvi_4064; 4-aminobutyrate aminotransferase / (S)-3-amino-2-methylpropionate transaminase / 5-aminovalerate transaminase: Strvi_2009; taurine---2-oxoglutarate transaminase: Strvi_0515.
* Propanoyl-CoA <=> Propanoyl phosphate. Propanoyl-CoA + Orthophosphate <=> Propanoyl phosphate + CoA (R00921, EC 2.3.1.8). Catalysed by phosphate acetyltransferase: Strvi_1723.
* Propanoyl-CoA <=> 2-Methylacetoacetyl-CoA. Propanoyl-CoA + Acetyl-CoA <=> CoA + 2-Methylacetoacetyl-CoA (R00927, EC 2.3.1.16). Catalysed by acetyl-CoA acyltransferase: Strvi_2296.
* Propanoyl-CoA <=> Enzyme N6-(S-propyldihydrolipoyl)lysine. Propanoyl-CoA + Enzyme N6-(dihydrolipoyl)lysine <=> CoA + Enzyme N6-(S-propyldihydrolipoyl)lysine (R10998, EC 2.3.1.168). Catalysed by 2-oxoisovalerate dehydrogenase E2 component (dihydrolipoyl transacylase): Strvi_0300, Strvi_0313.
* 2,5-Dichloro-4-oxohex-2-enedioate <=> 2,5-Dichloro-carboxymethylenebut-2-en-4-olide. 2,5-Dichloro-carboxymethylenebut-2-en-4-olide + H2O <=> 2,5-Dichloro-4-oxohex-2-enedioate (R06835, EC 3.1.1.45). Catalysed by carboxymethylenebutenolidase: Strvi_5109, Strvi_5479, Strvi_6214, Strvi_6215.
* Fumarate <=> L-Aspartate. L-Aspartate <=> Fumarate + Ammonia (R00490, EC 4.3.1.1). Catalysed by aspartate ammonia-lyase: Strvi_5559.
* L-Glutamate <=> L-Glutamine. L-Glutamine + H2O <=> L-Glutamate + Ammonia (R00256, EC 3.5.1.2, 6.3.5.5). Catalysed by glutaminase: Strvi_1573; carbamoyl-phosphate synthase large subunit: Strvi_3067; carbamoyl-phosphate synthase small subunit: Strvi_3066; phosphoribosylformylglycinamidine synthase subunit PurQ / glutaminase: Strvi_0528.
* L-Glutamate <=> D-Glutamate (R00260, EC 5.1.1.3). Catalysed by glutamate racemase: Strvi_5789.
* 2-Oxoglutarate <=> L-Glutamate. 2 L-Glutamate + NADP+ <=> L-Glutamine + 2-Oxoglutarate + NADPH + H+ (R00114, EC 1.4.1.13). Catalysed by glutamate synthase (NADPH) large chain: Strvi_7104; glutamate synthase (NADPH) small chain: Strvi_4078, Strvi_7103.
* L-Glutamate <=> (S)-1-Pyrroline-5-carboxylate. (S)-1-Pyrroline-5-carboxylate + NAD+ + 2 H2O <=> L-Glutamate + NADH + H+ (R00707, EC 1.2.1.88). Catalysed by 1-pyrroline-5-carboxylate dehydrogenase: Strvi_1882.
* 2-Oxoglutarate <=> L-Glutamate. L-Glutamate + NAD+ + H2O <=> 2-Oxoglutarate + Ammonia + NADH + H+ (R00243, EC 1.4.1.2). Catalysed by glutamate dehydrogenase: Strvi_8390.
* (4R)-4-Hydroxy-2-oxoglutarate <=> L-erythro-4-Hydroxyglutamate. L-erythro-4-Hydroxyglutamate + 2-Oxoglutarate <=> (4R)-4-Hydroxy-2-oxoglutarate + L-Glutamate (R05052, EC 2.6.1.1). Catalysed by aspartate aminotransferase: Strvi_0853, Strvi_2533, Strvi_6202.
* L-erythro-4-Hydroxyglutamate <=> L-1-Pyrroline-3-hydroxy-5-carboxylate. L-1-Pyrroline-3-hydroxy-5-carboxylate + NAD+ + 2 H2O <=> L-erythro-4-Hydroxyglutamate + NADH + H+ (R04444, EC 1.2.1.88). Catalysed by 1-pyrroline-5-carboxylate dehydrogenase: Strvi_1882.
* L-erythro-4-Hydroxyglutamate <=> L-1-Pyrroline-3-hydroxy-5-carboxylate. L-1-Pyrroline-3-hydroxy-5-carboxylate + NADP+ + 2 H2O <=> L-erythro-4-Hydroxyglutamate + NADPH + H+ (R04445, EC 1.2.1.88). Catalysed by 1-pyrroline-5-carboxylate dehydrogenase: Strvi_1882.
* L-erythro-4-Hydroxyglutamate <=> L-4-Hydroxyglutamate semialdehyde. L-erythro-4-Hydroxyglutamate + NADH + H+ <=> L-4-Hydroxyglutamate semialdehyde + NAD+ + H2O (R05051, EC 1.2.1.88). Catalysed by 1-pyrroline-5-carboxylate dehydrogenase: Strvi_1882.
* Glyoxylate <=> Glycolate. Glycolate + Acceptor <=> Glyoxylate + Reduced acceptor (R00476, EC 1.1.99.14). Catalysed by glycolate dehydrogenase FAD-linked subunit: Strvi_5456, Strvi_8279.
* Hydroxypyruvate <=> 2-Hydroxy-3-oxopropanoate (R01394, EC 5.3.1.22). Catalysed by hydroxypyruvate isomerase: Strvi_5317.
* Glycine <=> L-Threonine. L-Threonine <=> Glycine + Acetaldehyde (R00751, EC 4.1.2.48). Catalysed by threonine aldolase: Strvi_4520, Strvi_5837.
* L-Aspartate <=> D-Aspartate (R00491, EC 5.1.1.13). Catalysed by aspartate racemase: Strvi_7609.
* Pyruvate <=> (S)-Lactate. (S)-Lactate + 2 Ferricytochrome c <=> Pyruvate + 2 Ferrocytochrome c + 2 H+ (R00196, EC 1.1.2.3). Catalysed by L-lactate dehydrogenase (cytochrome): Strvi_6069.
* (S)-Lactate <=> Acetate. (S)-Lactate + Oxygen <=> Acetate + CO2 + H2O (R00319, EC 1.13.12.4). Catalysed by lactate 2-monooxygenase: Strvi_4645, Strvi_8701.
* Acetate <=> Acetyl-CoA. ATP + Acetate + CoA <=> ADP + Acetyl-CoA + Orthophosphate (R00229, EC 6.2.1.13). Catalysed by acetate---CoA ligase (ADP-forming): Strvi_0978, Strvi_4898.
* Acetate <=> Acetyl adenylate. ATP + Acetate <=> Diphosphate + Acetyl adenylate (R00316, EC 6.2.1.1). Catalysed by acetyl-CoA synthetase: Strvi_2402, Strvi_3976, Strvi_8990.
* Acetyl adenylate <=> Acetyl-CoA. Acetyl adenylate + CoA <=> AMP + Acetyl-CoA (R00236, EC 6.2.1.1). Catalysed by acetyl-CoA synthetase: Strvi_2402, Strvi_3976, Strvi_8990.
* Acetaldehyde <=> Acetate. Acetaldehyde + NAD+ + H2O <=> Acetate + NADH + H+ (R00710, EC 1.2.1.3). Catalysed by aldehyde dehydrogenase (NAD+): Strvi_5973, Strvi_6581, Strvi_7409, Strvi_8542, Strvi_8918.
* Acetaldehyde <=> Acetate. Acetaldehyde + NADP+ + H2O <=> Acetate + NADPH + H+ (R00711, EC 1.2.1.-). Catalysed by aldehyde dehydrogenase: Strvi_3149.
* Acetyl phosphate <=> Acetate. Acetyl phosphate + H2O <=> Acetate + Orthophosphate (R00317, EC 3.6.1.7). Catalysed by acylphosphatase: Strvi_1928.
* Pyruvate <=> L-Cysteine. L-Cysteine + H2O <=> Hydrogen sulfide + Pyruvate + Ammonia (R00782, EC 4.4.1.1). Catalysed by cystathionine gamma-lyase: Strvi_9189.
* L-Cystine <=> Thiocysteine. L-Cystine + H2O <=> Pyruvate + Ammonia + Thiocysteine (R02408, EC 4.4.1.1). Catalysed by cystathionine gamma-lyase: Strvi_9189.
* L-Cysteate <=> 3-Sulfopyruvate. L-Cysteate + 2-Oxoglutarate <=> 3-Sulfopyruvate + L-Glutamate (R02433, EC 2.6.1.1). Catalysed by aspartate aminotransferase: Strvi_0853, Strvi_2533, Strvi_6202.
* L-Cysteate <=> Pyruvate. L-Cysteate + H2O <=> Pyruvate + HSO3- + Ammonia (R07634, EC 4.4.1.25). Catalysed by L-cysteate sulfo-lyase: Strvi_4207.
* D-Alanine <=> D-Alanyl-D-alanine. ATP + 2 D-Alanine <=> ADP + Orthophosphate + D-Alanyl-D-alanine (R01150, EC 6.3.2.4). Catalysed by D-alanine-D-alanine ligase: Strvi_1911.
* Pyruvate <=> Mercaptopyruvate. Mercaptopyruvate + Thioredoxin <=> Hydrogen sulfide + Pyruvate + Thioredoxin disulfide (R03105, EC 2.8.1.2). Catalysed by thiosulfate/3-mercaptopyruvate sulfurtransferase: Strvi_0635, Strvi_2167.
* Pyruvate <=> Acetate. Pyruvate + Ubiquinone + H2O <=> Acetate + Ubiquinol + CO2 (R03145, EC 1.2.5.1). Catalysed by pyruvate dehydrogenase (quinone): Strvi_2386, Strvi_2528.
* 3-Sulfinylpyruvate <=> 3-Sulfino-L-alanine. 3-Sulfino-L-alanine + 2-Oxoglutarate <=> 3-Sulfinylpyruvate + L-Glutamate (R02619, EC 2.6.1.1). Catalysed by aspartate aminotransferase: Strvi_0853, Strvi_2533, Strvi_6202.
* L-Cysteine + [Enzyme]-cysteine <=> [Enzyme]-S-sulfanylcysteine. [Enzyme]-cysteine + L-Cysteine <=> [Enzyme]-S-sulfanylcysteine + L-Alanine (R07460, EC 2.8.1.7). Catalysed by cysteine desulfurase: Strvi_1833, Strvi_7237.
* 3-Sulfino-L-alanine <=> Hypotaurine. 3-Sulfino-L-alanine <=> Hypotaurine + CO2 (R02466, EC 4.1.1.15). Catalysed by glutamate decarboxylase: Strvi_8912.
* Taurine <=> L-Cysteate. L-Cysteate <=> Taurine + CO2 (R01682, EC 4.1.1.15). Catalysed by glutamate decarboxylase: Strvi_8912.
* Taurine <=> Sulfoacetaldehyde. Taurine + 2-Oxoglutarate <=> Sulfoacetaldehyde + L-Glutamate (R01684, EC 2.6.1.55). Catalysed by taurine---2-oxoglutarate transaminase: Strvi_0515.
* Mercaptopyruvate <=> L-Cysteine. L-Cysteine + 2-Oxoglutarate <=> Mercaptopyruvate + Glutamate (R00896, EC 2.6.1.1). Catalysed by aspartate aminotransferase: Strvi_0853, Strvi_2533, Strvi_6202.
* Phosphoenolpyruvate <=> Pyruvate. Nucleoside triphosphate + Pyruvate <=> NDP + Phosphoenolpyruvate (R02320, EC 2.7.1.40). Catalysed by pyruvate kinase: Strvi_1721, Strvi_7086.
* Phosphoenolpyruvate <=> Enolpyruvoyl-2-diphospho-5'-guanosine. Phosphoenolpyruvate + GTP <=> Enolpyruvoyl-2-diphospho-5'-guanosine + Diphosphate (R12646, EC 2.7.7.105). Catalysed by 2-phospho-L-lactate/phosphoenolpyruvate guanylyltransferase: Strvi_1908.
* Enolpyruvoyl-2-diphospho-5'-guanosine <=> Dehydro coenzyme F420-0. Enolpyruvoyl-2-diphospho-5'-guanosine + 7,8-Didemethyl-8-hydroxy-5-deazariboflavin <=> GMP + Dehydro coenzyme F420-0 (R12648, EC 2.7.8.28). Catalysed by LPPG:FO 2-phospho-L-lactate transferase: Strvi_8422.
* Dehydro coenzyme F420-0 <=> Coenzyme F420-0. Coenzyme F420-0 + FMN <=> Dehydro coenzyme F420-0 + Reduced FMN (R12720, EC 1.3.8.17). Catalysed by dehydro coenzyme F420 reductase / coenzyme F420-0:L-glutamate ligase / coenzyme F420-1:gamma-L-glutamate ligase: Strvi_8423.
* Oxaloacetate <=> L-Aspartate. L-Aspartate + H2O + Oxygen <=> Oxaloacetate + Ammonia + Hydrogen peroxide (R00357, EC 1.4.3.16). Catalysed by L-aspartate oxidase: Strvi_8878.
* Glycine <=> N,N-Dimethylglycine. 2 S-Adenosyl-L-methionine + Glycine <=> 2 S-Adenosyl-L-homocysteine + N,N-Dimethylglycine (R10060, EC 2.1.1.156). Catalysed by glycine/sarcosine/dimethylglycine N-methyltransferase: Strvi_1838.
* 2-Oxoglutarate <=> Succinyl-CoA. 2-Oxoglutarate + CoA + NAD+ <=> Succinyl-CoA + CO2 + NADH + H+ (R08549, EC 1.2.1.105). Catalysed by dihydrolipoyl dehydrogenase: Strvi_4075, Strvi_7257; multifunctional 2-oxoglutarate metabolism enzyme: Strvi_1610.
* D-Glutamate <=> D-Glutamine. D-Glutamine + H2O <=> D-Glutamate + Ammonia (R01579, EC 3.5.1.2). Catalysed by glutaminase: Strvi_1573; phosphoribosylformylglycinamidine synthase subunit PurQ / glutaminase: Strvi_0528.
* (3S)-Citramalyl-CoA <=> (S)-2-Methylmalate. Succinyl-CoA + (S)-2-Methylmalate <=> Succinate + (3S)-Citramalyl-CoA (R03154, EC 2.8.3.22). Catalysed by itaconate CoA-transferase: Strvi_4264.
* trans,trans-Farnesyl diphosphate <=> (1E,4S,5E,7R)-Germacra-1(10),5-dien-11-ol. trans,trans-Farnesyl diphosphate + H2O <=> (1E,4S,5E,7R)-Germacra-1(10),5-dien-11-ol + Diphosphate (R07647, EC 4.2.3.22). Catalysed by germacradienol/geosmin synthase: Strvi_9069.
* 5'-Methylthioadenosine <=> 5'-S-Methyl-5'-thioinosine. 5'-Methylthioadenosine + H2O <=> 5'-S-Methyl-5'-thioinosine + Ammonia (R09660, EC 3.5.4.31). Catalysed by 5-methylthioadenosine/S-adenosylhomocysteine deaminase: Strvi_6222.
* Succinate semialdehyde <=> 2,4-Dihydroxyhept-2-enedioate. Succinate semialdehyde + Pyruvate <=> 2,4-Dihydroxyhept-2-enedioate (R01647, EC 4.1.2.52). Catalysed by 4-hydroxy-2-oxoheptanedioate aldolase: Strvi_3683.
* 2-Hydroxy-2,4-pentadienoate <=> 2-Hydroxy-6-oxonona-2,4-diene-1,9-dioate. 2-Hydroxy-2,4-pentadienoate + Succinate <=> 2-Hydroxy-6-oxonona-2,4-diene-1,9-dioate + H2O (R02603, EC 3.7.1.14). Catalysed by 2-hydroxy-6-oxonona-2,4-dienedioate hydrolase: Strvi_4244.
* 2-Methylpropanoyl-CoA <=> 2-Methylprop-2-enoyl-CoA. 2-Methylpropanoyl-CoA + Acceptor <=> 2-Methylprop-2-enoyl-CoA + Reduced acceptor (R02661, EC 1.3.8.5, 1.3.8.7). Catalysed by acyl-CoA dehydrogenase: Strvi_3323, Strvi_3334, Strvi_4899, Strvi_6734; short-chain 2-methylacyl-CoA dehydrogenase: Strvi_8097.
* 2-Methylprop-2-enoyl-CoA <=> (S)-3-Hydroxyisobutyryl-CoA. 2-Methylprop-2-enoyl-CoA + H2O <=> (S)-3-Hydroxyisobutyryl-CoA (R04224, EC 4.2.1.17). Catalysed by enoyl-CoA hydratase: Strvi_1793; 3-hydroxyacyl-CoA dehydrogenase / enoyl-CoA hydratase / 3-hydroxybutyryl-CoA epimerase: Strvi_2826.
* (S)-3-Hydroxyisobutyrate <=> (S)-Methylmalonate semialdehyde. (S)-3-Hydroxyisobutyrate + NAD+ <=> (S)-Methylmalonate semialdehyde + NADH + H+ (R05066, EC 1.1.1.31). Catalysed by 3-hydroxyisobutyrate dehydrogenase: Strvi_4311, Strvi_7545.
* (S)-Methylmalonate semialdehyde <=> Propanoyl-CoA. (S)-Methylmalonate semialdehyde + CoA + NAD+ <=> Propanoyl-CoA + CO2 + NADH + H+ (R00935, EC 1.2.1.27). Catalysed by malonate-semialdehyde dehydrogenase (acetylating) / methylmalonate-semialdehyde dehydrogenase: Strvi_8014.
* (S)-Methylmalonate semialdehyde <=> Methylmalonate. (S)-Methylmalonate semialdehyde + NAD+ + H2O <=> Methylmalonate + NADH + H+ (R03869, EC 1.2.1.3). Catalysed by aldehyde dehydrogenase (NAD+): Strvi_5973, Strvi_6581, Strvi_7409, Strvi_8542, Strvi_8918.
* (S)-Methylmalonate semialdehyde <=> L-3-Aminoisobutanoate. L-3-Aminoisobutanoate + 2-Oxoglutarate <=> (S)-Methylmalonate semialdehyde + L-Glutamate (R04188, EC 2.6.1.22). Catalysed by 4-aminobutyrate aminotransferase / (S)-3-amino-2-methylpropionate transaminase / 5-aminovalerate transaminase: Strvi_2009.
* 2-Methylpropanoyl-CoA <=> [Dihydrolipoyllysine-residue (2-methylpropanoyl)transferase] S-(2-methylpropanoyl)dihydrolipoyllysine. 2-Methylpropanoyl-CoA + Enzyme N6-(dihydrolipoyl)lysine <=> CoA + [Dihydrolipoyllysine-residue (2-methylpropanoyl)transferase] S-(2-methylpropanoyl)dihydrolipoyllysine (R02662, EC 2.3.1.168). Catalysed by 2-oxoisovalerate dehydrogenase E2 component (dihydrolipoyl transacylase): Strvi_0300, Strvi_0313.
* D-Phenylalanine <=> Phenylpyruvate. D-Phenylalanine + H2O + Quinone <=> Phenylpyruvate + Ammonia + Hydroquinone (R01374, EC 1.4.5.1). Catalysed by D-amino-acid dehydrogenase: Strvi_3736, Strvi_6490, Strvi_9066.
* Phenylpyruvate <=> 2-Hydroxyphenylacetate. Phenylpyruvate + Oxygen <=> 2-Hydroxyphenylacetate + CO2 (R01372, EC 1.13.11.27). Catalysed by 4-hydroxyphenylpyruvate dioxygenase: Strvi_8281.
* 2-Phenylacetamide <=> Phenylacetic acid. 2-Phenylacetamide + H2O <=> Phenylacetic acid + Ammonia (R02540, EC 3.5.1.4). Catalysed by amidase: Strvi_3253, Strvi_6178, Strvi_6244, Strvi_8603, Strvi_9067, Strvi_9243.
* Phenylacetic acid <=> Phenylacetaldehyde. Phenylacetaldehyde + NAD+ + H2O <=> Phenylacetic acid + NADH + H+ (R02536, EC 1.2.1.39). Catalysed by phenylacetaldehyde dehydrogenase: Strvi_0970.
* Maleylpyruvate <=> 3-Fumarylpyruvate (R03868, EC 5.2.1.4). Catalysed by maleylpyruvate isomerase: Strvi_7044.
* L-Phenylalanine <=> 2-Phenylacetamide. L-Phenylalanine + Oxygen <=> 2-Phenylacetamide + CO2 (R00698, EC 1.11.1.21). Catalysed by catalase-peroxidase: Strvi_3279.
* 3-(4-Hydroxyphenyl)pyruvate <=> (S)-4-Hydroxymandelate. 3-(4-Hydroxyphenyl)pyruvate + Oxygen <=> (S)-4-Hydroxymandelate + CO2 (R06632, EC 1.13.11.46). Catalysed by 4-hydroxymandelate synthase: Strvi_8789.
* (S)-4-Hydroxymandelate <=> 4-Hydroxyphenylglyoxylate. (S)-4-Hydroxymandelate + Oxygen <=> 4-Hydroxyphenylglyoxylate + Hydrogen peroxide (R06633, EC 1.1.3.46). Catalysed by 4-hydroxymandelate oxidase: Strvi_5274, Strvi_8790.
* 4-Hydroxyphenylacetaldehyde <=> 4-Hydroxyphenylacetate. 4-Hydroxyphenylacetaldehyde + NAD+ + H2O <=> 4-Hydroxyphenylacetate + NADH + H+ (R02695, EC 1.2.1.39). Catalysed by phenylacetaldehyde dehydrogenase: Strvi_0970.
* Mandelonitrile <=> Prunasin. Prunasin + H2O <=> Mandelonitrile + D-Glucose (R02558, EC 3.2.1.21). Catalysed by beta-glucosidase: Strvi_2013, Strvi_3248, Strvi_3886, Strvi_4545, Strvi_5226, Strvi_7548; beta-glucosidase: Strvi_3868, Strvi_4546, Strvi_8137.
* Prunasin <=> Amygdalin. Prunasin + D-Glucose <=> Amygdalin + H2O (R02985, EC 3.2.1.21). Catalysed by beta-glucosidase: Strvi_2013, Strvi_3248, Strvi_3886, Strvi_4545, Strvi_5226, Strvi_7548; beta-glucosidase: Strvi_3868, Strvi_4546, Strvi_8137.
* Isoquercitrin <=> Rutin. Rutin + H2O <=> Isoquercitrin + beta-L-Rhamnose (R13063, EC 3.2.1.40). Catalysed by alpha-L-rhamnosidase: Strvi_3198.
* Quercetin <=> Isoquercitrin. Isoquercitrin + H2O <=> Quercetin + beta-D-Glucose (R13065, EC 3.2.1.21). Catalysed by beta-glucosidase: Strvi_2013, Strvi_3248, Strvi_3886, Strvi_4545, Strvi_5226, Strvi_7548; beta-glucosidase: Strvi_3868, Strvi_4546, Strvi_8137.
* 4-Coumaryl alcohol <=> p-Hydroxyphenyl lignin (R04007, EC 1.11.1.21). Catalysed by catalase-peroxidase: Strvi_3279.
* Coniferyl alcohol <=> Guaiacyl lignin (R02596, EC 1.11.1.21). Catalysed by catalase-peroxidase: Strvi_3279.
* Sinapyl alcohol <=> Syringyl lignin (R03919, EC 1.11.1.21). Catalysed by catalase-peroxidase: Strvi_3279.
* Itaconate <=> Itaconyl-CoA. ATP + Itaconate + CoA <=> ADP + Orthophosphate + Itaconyl-CoA (R02404, EC 6.2.1.5). Catalysed by succinyl-CoA synthetase alpha subunit: Strvi_2643, Strvi_8650; succinyl-CoA synthetase beta subunit: Strvi_2642, Strvi_8651.
* Itaconate <=> Itaconyl-CoA. Succinyl-CoA + Itaconate <=> Succinate + Itaconyl-CoA (R02407, EC 2.8.3.-). Catalysed by itaconate CoA-transferase: Strvi_4264.
* 2-Deoxy-5-keto-D-gluconic acid 6-phosphate <=> 2-Deoxy-5-keto-D-gluconic acid. 2-Deoxy-5-keto-D-gluconic acid + ATP <=> 2-Deoxy-5-keto-D-gluconic acid 6-phosphate + ADP (R05661, EC 2.7.1.92). Catalysed by 5-dehydro-2-deoxygluconokinase: Strvi_8018.
* D-Fructose 6-phosphate <=> D-Fructose 1,6-bisphosphate. Diphosphate + D-Fructose 6-phosphate <=> Orthophosphate + D-Fructose 1,6-bisphosphate (R00764, EC 2.7.1.90). Catalysed by ATP-dependent phosphofructokinase / diphosphate-dependent phosphofructokinase: Strvi_1724, Strvi_3557, Strvi_7203, Strvi_9086.
* GTP <=> Guanosine 3'-diphosphate 5'-triphosphate. ATP + GTP <=> AMP + Guanosine 3'-diphosphate 5'-triphosphate (R00429, EC 2.7.6.5). Catalysed by GTP diphosphokinase / guanosine-3',5'-bis(diphosphate) 3'-diphosphatase: Strvi_2121, Strvi_3035.
* Guanosine 3'-diphosphate 5'-triphosphate <=> Guanosine 3',5'-bis(diphosphate). Guanosine 3'-diphosphate 5'-triphosphate + H2O <=> Guanosine 3',5'-bis(diphosphate) + Orthophosphate (R03409, EC 3.6.1.11, 3.6.1.40). Catalysed by exopolyphosphatase / guanosine-5'-triphosphate,3'-diphosphate pyrophosphatase: Strvi_0680, Strvi_2753, Strvi_8498.
* Guanosine 3',5'-bis(diphosphate) <=> GDP. Guanosine 3',5'-bis(diphosphate) + H2O <=> GDP + Diphosphate (R00336, EC 3.1.7.2). Catalysed by GTP diphosphokinase / guanosine-3',5'-bis(diphosphate) 3'-diphosphatase: Strvi_2121, Strvi_3035.
* GDP <=> GTP. GTP + Pyruvate <=> GDP + Phosphoenolpyruvate (R00430, EC 2.7.1.40). Catalysed by pyruvate kinase: Strvi_1721, Strvi_7086.
* GTP <=> 3',5'-Cyclic GMP. GTP <=> 3',5'-Cyclic GMP + Diphosphate (R00434, EC 4.6.1.1). Catalysed by adenylate cyclase: Strvi_8525.
* Guanine <=> GMP. GMP + Diphosphate <=> Guanine + 5-Phospho-alpha-D-ribose 1-diphosphate (R01229, EC 2.4.2.8). Catalysed by hypoxanthine phosphoribosyltransferase: Strvi_8903.
* Xanthine <=> Xanthosine 5'-phosphate. Xanthosine 5'-phosphate + Diphosphate <=> Xanthine + 5-Phospho-alpha-D-ribose 1-diphosphate (R02142, EC 2.4.2.8). Catalysed by hypoxanthine phosphoribosyltransferase: Strvi_8903.
* Xanthosine 5'-phosphate <=> Xanthosine. Xanthosine 5'-phosphate + H2O <=> Xanthosine + Orthophosphate (R02719, EC 3.1.3.5). Catalysed by 5'-nucleotidase: Strvi_8861; 5'-nucleotidase: Strvi_8236.
* Xanthosine <=> Xanthine. Xanthosine + Orthophosphate <=> Xanthine + alpha-D-Ribose 1-phosphate (R02297, EC 2.4.2.1). Catalysed by purine-nucleoside phosphorylase: Strvi_8538.
* dGTP <=> dGMP. dGTP + H2O <=> dGMP + Diphosphate (R01855, EC 3.6.1.-). Catalysed by XTP/dITP diphosphohydrolase: Strvi_8256.
* dGTP <=> Deoxyguanosine. dGTP + H2O <=> Deoxyguanosine + Triphosphate (R01856, EC 3.1.5.1). Catalysed by dGTPase: Strvi_7638.
* Deoxyguanosine <=> dGMP. dGMP + H2O <=> Deoxyguanosine + Orthophosphate (R01968, EC 3.1.3.5). Catalysed by 5'-nucleotidase: Strvi_8861; 5'-nucleotidase: Strvi_8236.
* Deoxyguanosine <=> Guanine. Deoxyguanosine + Orthophosphate <=> Guanine + 2-Deoxy-D-ribose 1-phosphate (R01969, EC 2.4.2.1). Catalysed by purine-nucleoside phosphorylase: Strvi_8538.
* Tetrahydrofolate <=> 10-Formyltetrahydrofolate. 10-Formyltetrahydrofolate + H2O <=> Formate + Tetrahydrofolate (R00944, EC 3.5.1.10). Catalysed by formyltetrahydrofolate deformylase: Strvi_8692.
* Folinic acid <=> 5,10-Methenyltetrahydrofolate. ATP + Folinic acid + H+ <=> ADP + Orthophosphate + 5,10-Methenyltetrahydrofolate (R02301, EC 6.3.3.2). Catalysed by 5-formyltetrahydrofolate cyclo-ligase: Strvi_1100, Strvi_8381.
* Tetrahydrofolate <=> 10-Formyltetrahydrofolate. L-Methionyl-tRNA + 10-Formyltetrahydrofolate <=> Tetrahydrofolate + N-Formylmethionyl-tRNA (R03940, EC 2.1.2.9). Catalysed by methionyl-tRNA formyltransferase: Strvi_3077.
* Tetrahydrofolate <=> 5,10-Methenyltetrahydrofolate. 5'-Phosphoribosylglycinamide + 5,10-Methenyltetrahydrofolate + H2O <=> 5'-Phosphoribosyl-N-formylglycinamide + Tetrahydrofolate (R04326, EC 2.1.2.2). Catalysed by phosphoribosylglycinamide formyltransferase 1: Strvi_8647.
* Thiosulfate <=> Sulfite. Thiosulfate + Cyanide ion <=> Sulfite + Thiocyanate (R01931, EC 2.8.1.1). Catalysed by thiosulfate/3-mercaptopyruvate sulfurtransferase: Strvi_0635, Strvi_2167.
* Adenylyl sulfate <=> P1,P4-Bis(5'-adenosyl)tetraphosphate. Adenylyl sulfate + ATP <=> Sulfate + P1,P4-Bis(5'-adenosyl)tetraphosphate (R01618, EC 2.7.7.53). Catalysed by ATP adenylyltransferase: Strvi_1741, Strvi_3018.
* AMP <=> Adenosine. ATP + Adenosine <=> ADP + AMP (R00185, EC 2.7.1.20). Catalysed by adenosine kinase: Strvi_7238.
* Adenosine <=> Adenine. Adenosine + Orthophosphate <=> Adenine + alpha-D-Ribose 1-phosphate (R01561, EC 2.4.2.1). Catalysed by purine-nucleoside phosphorylase: Strvi_8538; purine-nucleoside/S-methyl-5'-thioadenosine phosphorylase / adenosine deaminase: Strvi_7162.
* AMP <=> Adenine. AMP + Diphosphate <=> Adenine + 5-Phospho-alpha-D-ribose 1-diphosphate (R00190, EC 2.4.2.7). Catalysed by adenine phosphoribosyltransferase: Strvi_3034.
* P1,P4-Bis(5'-adenosyl)tetraphosphate <=> ADP. ADP + ATP <=> Orthophosphate + P1,P4-Bis(5'-adenosyl)tetraphosphate (R00126, EC 2.7.7.53). Catalysed by ATP adenylyltransferase: Strvi_1741, Strvi_3018.
* ATP <=> 3',5'-Cyclic AMP. ATP <=> 3',5'-Cyclic AMP + Diphosphate (R00089, EC 4.6.1.1). Catalysed by adenylate cyclase: Strvi_8525.
* dATP <=> dADP. dATP + Pyruvate <=> dADP + Phosphoenolpyruvate (R01138, EC 2.7.1.40). Catalysed by pyruvate kinase: Strvi_1721, Strvi_7086.
* dADP <=> dAMP. ATP + dAMP <=> ADP + dADP (R01547, EC 2.7.4.3). Catalysed by adenylate kinase: Strvi_0894.
* dAMP <=> Deoxyadenosine. dAMP + H2O <=> Deoxyadenosine + Orthophosphate (R02088, EC 3.1.3.5). Catalysed by 5'-nucleotidase: Strvi_8861; 5'-nucleotidase: Strvi_8236.
* Deoxyadenosine <=> Deoxyinosine. Deoxyadenosine + H2O <=> Deoxyinosine + Ammonia (R02556, EC 3.5.4.4). Catalysed by adenosine deaminase: Strvi_0852, Strvi_8555.
* Deoxyadenosine <=> Adenine. Deoxyadenosine + Orthophosphate <=> Adenine + 2-Deoxy-D-ribose 1-phosphate (R02557, EC 2.4.2.1). Catalysed by purine-nucleoside phosphorylase: Strvi_8538.
* Dimethyl sulfone <=> Methanesulfonic acid. Dimethyl sulfone + 2 Reduced FMN + 2 Oxygen <=> Methanesulfonic acid + Formaldehyde + 2 FMN + 2 H2O (R10203, EC 1.14.14.35). Catalysed by dimethylsulfone monooxygenase: Strvi_2798.
* Methanesulfonic acid <=> Sulfite. Methanesulfonic acid + Reduced FMN + Oxygen <=> FMN + Sulfite + H2O + Formaldehyde (R10206, EC 1.14.14.34, 1.14.14.5). Catalysed by FMN reductase: Strvi_2797; alkanesulfonate monooxygenase: Strvi_2795, Strvi_4228, Strvi_4433, Strvi_5090.
* L-Methionine <=> Methanethiol. L-Methionine + H2O <=> Methanethiol + Ammonia + 2-Oxobutanoate (R00654, EC 4.4.1.11). Catalysed by methionine-gamma-lyase: Strvi_3509.
* Cob(I)yrinate a,c diamide <=> Adenosyl cobyrinate a,c diamide. Cob(I)yrinate a,c diamide + ATP <=> Adenosyl cobyrinate a,c diamide + Triphosphate (R05220, EC 2.5.1.17). Catalysed by cob(I)alamin adenosyltransferase: Strvi_1686; cob(I)alamin adenosyltransferase: Strvi_6941.
* 1-(5'-Phosphoribosyl)-5-amino-4-imidazolecarboxamide <=> 5-Amino-4-imidazolecarboxyamide. 1-(5'-Phosphoribosyl)-5-amino-4-imidazolecarboxamide + Diphosphate <=> 5-Amino-4-imidazolecarboxyamide + 5-Phospho-alpha-D-ribose 1-diphosphate (R04378, EC 2.4.2.7). Catalysed by adenine phosphoribosyltransferase: Strvi_3034.
* Hypoxanthine <=> Adenine. Adenine + H2O <=> Hypoxanthine + Ammonia (R01244, EC 3.5.4.2). Catalysed by adenine deaminase: Strvi_7641, Strvi_9351.
* Hypoxanthine <=> Deoxyinosine. Deoxyinosine + Orthophosphate <=> Hypoxanthine + 2-Deoxy-D-ribose 1-phosphate (R02748, EC 2.4.2.1). Catalysed by purine-nucleoside phosphorylase: Strvi_8538.
* IMP <=> Hypoxanthine. IMP + Diphosphate <=> Hypoxanthine + 5-Phospho-alpha-D-ribose 1-diphosphate (R01132, EC 2.4.2.8). Catalysed by hypoxanthine phosphoribosyltransferase: Strvi_8903.
* IMP <=> GMP. IMP + Ammonia + NADP+ <=> GMP + NADPH + H+ (R01134, EC 1.7.1.7). Catalysed by GMP reductase: Strvi_3086.
* Dimethylallyl diphosphate <=> tRNA containing 6-isopentenyladenosine. Dimethylallyl diphosphate + tRNA adenine <=> Diphosphate + tRNA containing 6-isopentenyladenosine (R01122, EC 2.5.1.75). Catalysed by tRNA dimethylallyltransferase: Strvi_2118.
* 3-Methyl-2-oxobutanoic acid <=> L-Valine. L-Valine + Pyruvate <=> 3-Methyl-2-oxobutanoic acid + L-Alanine (R01215, EC 2.6.1.66). Catalysed by alanine-synthesizing transaminase: Strvi_1289.
* 3-Methyl-2-oxobutanoic acid <=> L-Valine. L-Valine + H2O + NAD+ <=> 3-Methyl-2-oxobutanoic acid + Ammonia + NADH + H+ (R01434, EC 1.4.1.23). Catalysed by valine dehydrogenase (NAD+): Strvi_0535.
* 3-Methyl-2-oxobutanoic acid <=> [Dihydrolipoyllysine-residue (2-methylpropanoyl)transferase] S-(2-methylpropanoyl)dihydrolipoyllysine. 3-Methyl-2-oxobutanoic acid + Enzyme N6-(lipoyl)lysine <=> [Dihydrolipoyllysine-residue (2-methylpropanoyl)transferase] S-(2-methylpropanoyl)dihydrolipoyllysine + CO2 (R01701, EC 1.2.4.4). Catalysed by 2-oxoisovalerate dehydrogenase E1 component subunit alpha: Strvi_0298, Strvi_0311; 2-oxoisovalerate dehydrogenase E1 component subunit beta: Strvi_0299, Strvi_0312.
* 2-Oxobutanoate <=> 2-(alpha-Hydroxypropyl)thiamine diphosphate. 2-Oxobutanoate + Thiamin diphosphate <=> 2-(alpha-Hydroxypropyl)thiamine diphosphate + CO2 (R10996, EC 1.2.4.4). Catalysed by 2-oxoisovalerate dehydrogenase E1 component subunit alpha: Strvi_0298, Strvi_0311; 2-oxoisovalerate dehydrogenase E1 component subunit beta: Strvi_0299, Strvi_0312.
* 2-(alpha-Hydroxypropyl)thiamine diphosphate <=> Enzyme N6-(S-propyldihydrolipoyl)lysine. 2-(alpha-Hydroxypropyl)thiamine diphosphate + Enzyme N6-(lipoyl)lysine <=> Enzyme N6-(S-propyldihydrolipoyl)lysine + Thiamin diphosphate (R10997, EC 1.2.4.4). Catalysed by 2-oxoisovalerate dehydrogenase E1 component subunit alpha: Strvi_0298, Strvi_0311; 2-oxoisovalerate dehydrogenase E1 component subunit beta: Strvi_0299, Strvi_0312.
* (S)-3-Methyl-2-oxopentanoic acid <=> [Dihydrolipoyllysine-residue (2-methylpropanoyl)transferase] S-(2-methylbutanoyl)dihydrolipoyllysine. (S)-3-Methyl-2-oxopentanoic acid + Enzyme N6-(lipoyl)lysine <=> [Dihydrolipoyllysine-residue (2-methylpropanoyl)transferase] S-(2-methylbutanoyl)dihydrolipoyllysine + CO2 (R04225, EC 1.2.4.4). Catalysed by 2-oxoisovalerate dehydrogenase E1 component subunit alpha: Strvi_0298, Strvi_0311; 2-oxoisovalerate dehydrogenase E1 component subunit beta: Strvi_0299, Strvi_0312.
* (S)-2-Methylbutanoyl-CoA <=> [Dihydrolipoyllysine-residue (2-methylpropanoyl)transferase] S-(2-methylbutanoyl)dihydrolipoyllysine. (S)-2-Methylbutanoyl-CoA + Enzyme N6-(dihydrolipoyl)lysine <=> CoA + [Dihydrolipoyllysine-residue (2-methylpropanoyl)transferase] S-(2-methylbutanoyl)dihydrolipoyllysine (R03174, EC 2.3.1.168). Catalysed by 2-oxoisovalerate dehydrogenase E2 component (dihydrolipoyl transacylase): Strvi_0300, Strvi_0313.

The pathway described above: Metabolic pathways - Streptomyces violaceusniger
KEGG pathway svl01100
